Model Exported from COBRA Toolbox (emilpaulitz/PCM): Phenylalanine, tyrosine and tryptophan biosynthesis
Organism: an organism or community that the file does not name
14 reactions and 15 genes.

1. L-arogenate:NADP+ oxidoreductase (R00733), EC 1.3.1.78
   Nicotinamide adenine dinucleotide phosphate + Arogenate => Nicotinamide adenine dinucleotide phosphate - reduced + CO2, carbon dioxide + L-Tyrosine  (chloroplast)
   Genes: TAV2_LOCUS361 or lcl_OU466857.2_prot_CAH2037480.1_2702 or lcl_OU466858.1_prot_CAH2047958.1_2899

2. prephenate hydro-lyase (decarboxylating; phenylpyruvate-forming) (R01373), EC 4.2.1.91, 4.2.1.51
   H+, proton + Prephenate <=> H2O, water + CO2, carbon dioxide + Phenylpyruvate  (chloroplast)
   Genes: lcl_OU466859.2_prot_CAH2054600.1_2499

3. chorismate pyruvate-lyase (amino-accepting; anthranilate-forming) (R00985), EC 4.1.3.27
   Ammonia + Chorismate <=> H2O, water + Pyruvate + H+, proton + Anthranilate  (chloroplast)
   Genes: TAV2_LOCUS18527 or TAV2_LOCUS1923 or lcl_OU466857.2_prot_CAH2033967.1_579

4. (1S,2R)-1-C-(indol-3-yl)glycerol 3-phosphate D-glyceraldehyde-3-phosphate-lyase (R02340), EC 4.2.1.20, 4.1.2.8
   Indoleglycerol phosphate <=> 2 H+, proton + Glyceraldehyde 3-phosphate + Indole  (chloroplast)
   Genes: (At3g54640 and lcl_OU466862.2_prot_CAH2069935.1_777) or (At3g54640 and lcl_OU466862.2_prot_CAH2069935.1_777)

5. N-(5-Phospho-beta-D-ribosyl)anthranilate ketol-isomerase (R03509), EC 5.3.1.24
   3 H+, proton + N-(5-Phospho-D-ribosyl)anthranilate => 1-(2-Carboxyphenylamino)-1-deoxy-D-ribulose 5-phosphate  (chloroplast)
   Genes: TAV2_LOCUS18965 or lcl_OU466862.2_prot_CAH2073993.1_3577

6. 1-(2-Carboxyphenylamino)-1-deoxy-D-ribulose-5-phosphate carboxy-lyase(cyclizing) (R03508), EC 4.1.1.48
   1-(2-Carboxyphenylamino)-1-deoxy-D-ribulose 5-phosphate => H2O, water + CO2, carbon dioxide + Indoleglycerol phosphate  (chloroplast)
   Genes: lcl_OU466859.2_prot_CAH2052532.1_933

7. L-serine hydro-lyase [adding 1-C-(indol-3-yl)glycerol 3-phosphate; L-tryptophan and glyceraldehyde-3-phosphate-forming] (R02722), EC 4.2.1.20
   Serine + Indoleglycerol phosphate => H2O, water + L-Tryptophan + 2 H+, proton + Glyceraldehyde 3-phosphate  (chloroplast)
   Genes: (At3g54640 and lcl_OU466862.2_prot_CAH2069935.1_777) or (At3g54640 and lcl_OU466862.2_prot_CAH2069935.1_777)

8. AGN dehydratase (AGNDA_h), EC 4.2.1.91
   H+, proton + Arogenate => H2O, water + CO2, carbon dioxide + Phenylalanine  (chloroplast)
   Genes: lcl_OU466859.2_prot_CAH2054600.1_2499
   KEGG R00691

9. L-arogenate hydro-lyase (decarboxylating; L-phenylalanine-forming) (R00691), EC 4.2.1.51, 4.2.1.91
   H+, proton + Arogenate => H2O, water + CO2, carbon dioxide + Phenylalanine  (chloroplast)
   Genes: lcl_OU466859.2_prot_CAH2054600.1_2499
   Note: Evidence and GPR from Uniprot or BRENDA

10. L-serine hydro-lyase (adding indole; L-tryptophan-forming) (R00674), EC 4.2.1.20
   Serine + Indole => H2O, water + L-Tryptophan  (chloroplast)
   Genes: (At3g54640 and lcl_OU466862.2_prot_CAH2069935.1_777) or (At3g54640 and lcl_OU466862.2_prot_CAH2069935.1_777)

11. N-(5-Phospho-D-ribosyl)anthranilate:pyrophosphate phosphoribosyl-transferase (R01073), EC 2.4.2.18
   Diphosphate, Pyrophosphate + N-(5-Phospho-D-ribosyl)anthranilate <=> Anthranilate + 5-Phosphoribosyl 1-pyrophosphate  (chloroplast)

12. Chorismate pyruvate-lyase (amino-accepting) (R00986), EC 4.1.3.27
   Glutamine + Chorismate => Pyruvate + Glutamate + H+, proton + Anthranilate  (chloroplast)
   Genes: (lcl_OU466857.2_prot_CAH2033967.1_579 and lcl_OU466860.2_prot_CAH2060121.1_1679 and At3g55870 and lcl_OU466857.2_prot_CAH2033967.1_579) or (lcl_OU466857.2_prot_CAH2033967.1_579 and lcl_OU466860.2_prot_CAH2060121.1_1679 and At3g55870 and lcl_OU466857.2_prot_CAH2033967.1_579) or (lcl_OU466857.2_prot_CAH2033967.1_579 and lcl_OU466860.2_prot_CAH2060121.1_1679 and At3g55870 and lcl_OU466857.2_prot_CAH2033967.1_579) or (lcl_OU466857.2_prot_CAH2033967.1_579 and lcl_OU466860.2_prot_CAH2060121.1_1679 and lcl_OU466862.2_prot_CAH2073972.1_3567 and lcl_OU466857.2_prot_CAH2033967.1_579) or (lcl_OU466857.2_prot_CAH2033967.1_579 and lcl_OU466860.2_prot_CAH2060121.1_1679 and lcl_OU466862.2_prot_CAH2073972.1_3567 and lcl_OU466857.2_prot_CAH2033967.1_579) or (lcl_OU466857.2_prot_CAH2033967.1_579 and lcl_OU466860.2_prot_CAH2060121.1_1679 and lcl_OU466862.2_prot_CAH2073972.1_3567 and lcl_OU466857.2_prot_CAH2033967.1_579)
   Note: GPR curated from Uniprot stating that this enzyme is aheterotetramer, and a phylogenetic tree from an MSA of allgenes from KEGG associated to this reaction to find out whichof the genes not manually curated in Uniprot is an isoform ofwhich manually curated subunit.

13. L-arogenate:2-oxoglutarate aminotransferase (R07276), EC 2.6.1.79
   alpha-Ketoglutarate, 2-Oxoglutarate + Arogenate <=> Glutamate + Prephenate  (chloroplast)

14. Chorismate pyruvatemutase (R01715), EC 5.4.99.5
   Chorismate <=> Prephenate  (chloroplast)

Genes: At3g54640, lcl_OU466862.2_prot_CAH2069935.1_777, TAV2_LOCUS361, lcl_OU466857.2_prot_CAH2037480.1_2702, lcl_OU466858.1_prot_CAH2047958.1_2899, TAV2_LOCUS18527, TAV2_LOCUS1923, lcl_OU466857.2_prot_CAH2033967.1_579, lcl_OU466860.2_prot_CAH2060121.1_1679, At3g55870, lcl_OU466862.2_prot_CAH2073972.1_3567, lcl_OU466859.2_prot_CAH2054600.1_2499, lcl_OU466859.2_prot_CAH2052532.1_933, TAV2_LOCUS18965, lcl_OU466862.2_prot_CAH2073993.1_3577